One subsystem of BPE_RA10 (Devlin-Moyer/macaw), a genome-scale metabolic model of an organism or community that the file does not name: 4 reactions and 3 genes.

1. phosphopantothenoylcysteine synthetase, EC 6.3.2.5
   (R)-4'-phosphopantothenate + CTP + L-cysteine → CMP + diphosphate + H+ + (R)-4'-phosphopantothenoyl-L-cysteine  (system)
   Genes: BP1751

2. phosphopantothenoylcysteine decarboxylase;4'-phosphopantothenoylcysteine decarboxylase, EC 4.1.1.36
   H+ + (R)-4'-phosphopantothenoyl-L-cysteine → CO2 + 4'-phosphopantetheine  (system)
   Genes: BP1751

3. pantetheine-phosphate adenylyltransferase;4'-phosphopantotheine adenylyltransferase;4'-phosphopantetheine adenylyltransferase, EC 2.7.7.3
   ATP + 4'-phosphopantetheine + H+ → 3'-dephospho-CoA + diphosphate  (system)
   Genes: BP3471

4. dephospho-CoA kinase, EC 2.7.1.24
   ATP + 3'-dephospho-CoA → ADP + CoA + H+  (system)
   Genes: BP3817

Subsystem: coenzyme A biosynthesis I (prokaryotic)